One subsystem of EMBL GEMs Staphylococcus succinus 14BME20, a genome-scale metabolic model of Staphylococcus succinus 14BME20: 19 reactions and 13 genes.
The model file names no subsystems; reactions are grouped by the subsystem or pathway that their identifiers have in BiGG, VMH, KEGG or MetaCyc, so a group may be only a fragment of its pathway.

reaction | equation | compartment | EC | gene rule | PMID
Homoserine O trans acetylase | Acetyl-CoA + L-Homoserine ⇌ CoA + O Acetyl L homoserine | cytosol | 2.3.1.31 | WP_073505251.1 or WP_073505457.1 | -
O acetylhomoserine  thiol  lyase | Hydrogen sulfide + O Acetyl L homoserine → Acetate + H+ + L-Homocysteine | cytosol | 2.5.1.49 | WP_073505457.1 | -
Homocysteine S-methyltransferase | S-Adenosyl-L-methionine + L-Homocysteine → S-Adenosyl-L-homocysteine + H+ + L-Methionine | cytosol | 2.1.1.10 | WP_071331290.1 or WP_073504992.1 | -
S-adenosylhomocysteine nucleosidase | S-Adenosyl-L-homocysteine + H2O → Adenine + S-Ribosyl-L-homocysteine | cytosol | 3.2.2.9 | WP_073504294.1 | -
S-ribosylhomocysteine cleavage enzyme | S-Ribosyl-L-homocysteine → 4,5-dihydroxy-2,3-pentanedione + L-Homocysteine | cytosol | 4.4.1.21 | PYW31_RS03735 | -
4,5-dihydroxy-2,3-pentanedione cyclization (spontaneous) | 4,5-dihydroxy-2,3-pentanedione → H2O + 4-hydroxy-5-methyl-3(2H)-furanone | cytosol | - | none (spontaneous) | -
Homocysteine Methyltransferase | L-Homocysteine + S-Methyl-L-methionine → H+ + 2 L-Methionine | cytosol | 2.1.1.10 | WP_073504992.1 | -
Methionine adenosyltransferase | ATP + H2O + L-Methionine → S-Adenosyl-L-methionine + Phosphate + Diphosphate | cytosol | 2.5.1.6 | metK | -
Cytosine 5 methyltransferase | S-Adenosyl-L-methionine + Cytosine ⇌ S-Adenosyl-L-homocysteine + H+ + 5-Methylcytosine | cytosol | 2.1.1.37 | - | -
Methionine oxidation (spontaneous) | Hydrogen peroxide + L-Methionine → H2O + L-Methionine Sulfoxide | cytosol | - | none (spontaneous) | -
L-methionine-S-oxide reductase | L-Methionine Sulfoxide + Reduced thioredoxin → H2O + L-Methionine + Oxidized thioredoxin | cytosol | 1.8.4.14 | msrB | -
Methionine oxidation 2 (spontaneous) | Hydrogen peroxide + L-Methionine → H2O + L-methionine-R-sulfoxide | cytosol | - | none (spontaneous) | -
L-methionine-R-sulfoxide reductase | L-methionine-R-sulfoxide + Reduced thioredoxin → H2O + L-Methionine + Oxidized thioredoxin | cytosol | 1.8.4.14 | msrB | -
Methionine synthase | 5-Methyltetrahydrofolate + L-Homocysteine → H+ + L-Methionine + 5,6,7,8-Tetrahydrofolate | cytosol | 2.1.1.13 | WP_073504916.1 or (WP_071331290.1 and WP_073505144.1) | -
Homoserine O-succinyltransferase | L-Homoserine + Succinyl-CoA → CoA + O-Succinyl-L-homoserine | cytosol | 2.3.1.46 | - | -
O-succinylhomoserine lyase (L-cysteine) | L-Cysteine + O-Succinyl-L-homoserine → L-Cystathionine + H+ + Succinate | cytosol | 2.5.1.48 | PYW31_RS12470 or WP_073505457.1 | -
Cystathionine b-lyase | L-Cystathionine + H2O → L-Homocysteine + Ammonium + Pyruvate | cytosol | 4.4.1.8 | WP_073505143.1 | -
O-succinylhomoserine lyase (H2S) | Hydrogen sulfide + O-Succinyl-L-homoserine → H+ + L-Homocysteine + Succinate | cytosol | 2.5.1.48 | WP_073505457.1 | -
O succinylhomoserine lyase  elimination   reversible | H2O + O-Succinyl-L-homoserine → 2-Oxobutanoate + H+ + Ammonium + Succinate | cytosol | 4.2.99.9 | WP_073505459.1 | -

Genes: WP_073504294.1, WP_073505457.1, WP_073505143.1, WP_071331290.1, WP_073504992.1, WP_073505251.1, metK, WP_073504916.1, WP_073505144.1, msrB, PYW31_RS03735, PYW31_RS12470, WP_073505459.1

Subsystem: Methionine Metabolism